Organism: Homo sapiens
Category: Metabolic

## Description
A triglyceride (TG, triacylglycerol, TAG, or triacylglyceride) is an ester derived from glycerol and three fatty acids. Triglycerides are the main constituents of body fat in humans and other animals, as well as vegetable fat. They are also present in the blood to enable the bidirectional transference of adipose fat and blood glucose from the liver, and are a major component of human skin oils. (Wikipedia) De novo biosynthesis of triglycerides is also known as the phosphatidic acid pathway, and it is mainly associated with the liver and adipose tissue. All membrane-localized enzymes are coloured dark green in the image. First, dihydroxyacetone phosphate (or glycerone phosphate) from glycolysis is used by the cytosolic enzyme glycerol-3-phosphate dehydrogenase [NAD(+)] to synthesize sn-glycerol 3-phosphate. Second, the mitochondrial outer membrane enzyme glycerol-3-phosphate acyltransferase esterifies an acyl-group to the sn-1 position of sn-glycerol 3-phosphate to form 1-acyl-sn-glycerol 3-phosphate (lysophosphatidic acid or LPA). The next three steps are localized to the endoplasmic reticulum membrane. The enzyme 1-acyl-sn-glycerol-3-phosphate acyltransferase converts LPA into phosphatidic acid (1,2-diacyl-sn-glycerol 3-phosphate) by esterifying an acyl-group to the sn-2 position of the glycerol backbone. Next, magnesium-dependent phosphatidate phosphatase catalyzes the conversion of phosphatidic acid into diacylglycerol. Last, the enzyme diacylglycerol O-acyltransferase synthesizes triacylglycerol from diacylglycerol and a fatty acyl-CoA.

## Proteins
Glycerol-3-phosphate acyltransferase 1, mitochondrial (GPAM, Q9HCL2); Glycerol-3-phosphate dehydrogenase [NAD(+)], cytoplasmic (GPD1, P21695); 1-acyl-sn-glycerol-3-phosphate acyltransferase alpha (AGPAT1, Q99943); Diacylglycerol O-acyltransferase 1 (DGAT1, O75907); Phosphatidate phosphatase LPIN1 (LPIN1, Q14693)

## Metabolites
Coenzyme A; DG(8:0/22:0/0:0); Dihydroxyacetone phosphate; Docosanoyl-CoA; Glycerol 3-phosphate; Hydrogen Ion; Isotridecanoyl-CoA; LPA(8:0/0:0); NAD; NADH; Octanoyl-CoA; PA(8:0/22:0); Phosphate; TG(8:0/22:0/i-13:0); Water

## Reactions and transport
1. NADH + Dihydroxyacetone phosphate + Hydrogen Ion => NAD + Glycerol 3-phosphate; catalyst: Glycerol-3-phosphate dehydrogenase [NAD(+)], cytoplasmic (GPD1)
2. Octanoyl-CoA + Glycerol 3-phosphate => Coenzyme A + LPA(8:0/0:0); catalyst: Glycerol-3-phosphate acyltransferase 1, mitochondrial (GPAM)
3. LPA(8:0/0:0) + Docosanoyl-CoA => Coenzyme A + PA(8:0/22:0); catalyst: 1-acyl-sn-glycerol-3-phosphate acyltransferase alpha (AGPAT1)
4. PA(8:0/22:0) + Water => DG(8:0/22:0/0:0) + Phosphate; catalyst: Phosphatidate phosphatase LPIN1 (LPIN1)
5. Isotridecanoyl-CoA + DG(8:0/22:0/0:0) => Coenzyme A + TG(8:0/22:0/i-13:0); catalyst: Diacylglycerol O-acyltransferase 1 (DGAT1)

## Linked pathways
Glycolysis via Dihydroxyacetone phosphate

## References
PMID 18238778, PMID 21873652, PMID 16214399, PMID 8944226, PMID 24549054, PMID 7772607, PMID 14702039, PMID 17974005

Pathway: De Novo Triacylglycerol Biosynthesis TG(8:0/22:0/i-13:0) (SMP0037344, PW038247)